Path2Models BMID000000141222: D-Glutamine and D-glutamate metabolism
Organism: Geobacillus sp. (strain Y412MC61)
7 reactions and 26 genes.
The model assigns no subsystems; reactions are grouped by the KEGG pathway of their KEGG reaction, so a group may be only a fragment of its pathway. Arrows are two-way because the pipeline did not curate directions.

- H2O + L-glutamine zwitterion <=> NH4(+) + L-glutamate in the intracellular. L-Glutamine amidohydrolase (EC 1.4.1.13, 1.4.7.1, 3.5.1.2, 3.5.1.38, 4.3.3.6, 6.3.5.4, 6.3.5.5), encoded by GYMC61_2961 or GYMC61_2117 or GYMC61_2480 or MetaCyc_GI3L_16_MONOMER or MetaCyc_GI3L_482_MONOMER or MetaCyc_GI3L_1689_MONOMER or MetaCyc_GI3L_1690_MONOMER or MetaCyc_GI3L_1787_MONOMER or MetaCyc_GI3L_2009_MONOMER or MetaCyc_GI3L_2010_MONOMER or MetaCyc_GI3L_2319_MONOMER or MetaCyc_GI3L_1597_MONOMER or MetaCyc_GI3L_2318_MONOMER or MetaCyc_GI3L_3067_MONOMER. KEGG R00256.
- H2O + NAD(+) + L-glutamate <=> H(+) + NADH(2-) + NH4(+) + 2-oxoglutarate in the intracellular. L-glutamate:NAD+ oxidoreductase (deaminating) (EC 1.4.1.2, 1.4.1.3, 1.4.1.4), encoded by GYMC61_0445 or GYMC61_1045 or GYMC61_0507 or GYMC61_2212 or GYMC61_2224 or GYMC61_2225. KEGG R00243.
- H2O + NADP(+) + L-glutamate <=> H(+) + NH4(+) + 2-oxoglutarate + NADPH in the intracellular. L-Glutamate:NADP+ oxidoreductase (deaminating) (EC 1.4.1.13, 1.4.1.2, 1.4.1.3, 1.4.1.4), encoded by GYMC61_0445 or GYMC61_0507 or GYMC61_1045 or GYMC61_2212 or GYMC61_2224 or GYMC61_2225 or MetaCyc_GI3L_2319_MONOMER. KEGG R00248.
- NH4(+) + D-glutamate <=> D-glutamine + H2O in the intracellular. D-Glutamine amidohydrolase (EC 3.5.1.2, 3.5.1.35, 3.5.1.38), encoded by GYMC61_2961. KEGG R01579.
- L-glutamate <=> D-glutamate in the intracellular. glutamate racemase (EC 5.1.1.3), encoded by GYMC61_0848 or MetaCyc_GI3L_900_MONOMER. KEGG R00260.
- H(+) + ADP + phosphate + UDP-N-acetylmuramoyl-L-alanyl-D-glutamate(4-) <=> UDP-N-acetylmuramoyl-L-alaninate(3-) + ATP + D-glutamate in the intracellular. UDP-N-acetylmuramoyl-L-alanine:D-glutamate ligase(ADP-forming) (EC 6.3.2.9), encoded by GYMC61_1891 or MetaCyc_GI3L_1984_MONOMER. KEGG R02783.
- H(+) + UDP-N-acetylmuramoyl-L-alaninate(3-) + ADP + phosphate <=> ATP + L-alanine zwitterion + UDP-N-acetyl-alpha-D-muramate in the intracellular. UDP-N-acetylmuramate:L-alanine ligase (ADP-forming) (EC 6.3.2.8), encoded by GYMC61_0693 or MetaCyc_GI3L_745_MONOMER. KEGG R03193.